AGORA2 Escherichia coli EC4422: Vitamin B2 metabolism
Organism: Escherichia coli EC4422
15 reactions and 20 genes.

- D-ribulose 5-phosphate(2-) -> 3,4-dihydroxy-2-butanone 4-phosphate + Formate + H+ in the cytosol. 3,4-Dihydroxy-2-butanone-4-phosphate synthase (EC 4.1.99.12), encoded by 1005528.3.3932_6.peg.
- 4-(1-D-Ribitylamino)-5-aminouracil + 3,4-dihydroxy-2-butanone 4-phosphate -> 6,7-Dimethyl-8-(1-D-ribityl)lumazine + 2 H2O + phosphate in the cytosol. riboflavin synthase (EC 2.5.1.9), encoded by 1005528.3.681_8.peg.
- 2 6,7-Dimethyl-8-(1-D-ribityl)lumazine -> 4-(1-D-Ribitylamino)-5-aminouracil + Riboflavin in the cytosol. riboflavin synthase (EC 2.5.1.9), encoded by 1005528.3.2355_10.peg.
- ATP + Riboflavin -> ADP + FMN + H+ in the cytosol. Riboflavin Kinase (EC 2.7.1.26), encoded by 1005528.3.234_19_17.peg.
- FMN + H2O -> phosphate + Riboflavin in the cytosol. Acid Phosphatase (FMN) (EC 3.1.3.2), encoded by WP_000114286.1 or WP_000985542.1.
- ATP + FMN + H+ -> FAD + Diphosphate in the cytosol. FMN Adenylyltransferase (EC 2.7.7.2), encoded by 1005528.3.234_19_17.peg.
- FMN + H+ + NADH -> Reduced FMN + NAD+ in the cytosol. FMN reductase (EC 1.5.1.29), encoded by WP_001028088.1 or ECEC4422_RS18570.
- 2,5-Diamino-6-(ribosylamino)-4-(3H)-pyrimidinone 5-phosphate + H2O + H+ -> 5-Amino-6-(5-phosphoribosylamino)uracil + Ammonium in the cytosol. diaminohydroxyphosphoribosylaminopryrimidine deaminase (25drapp) (EC 3.5.4.26), encoded by 1005528.3.680_2_5.peg.
- 5-Amino-6-(5-phosphoribosylamino)uracil + H+ + NADPH -> 5-Amino-6-(5-phosphoribitylamino)uracil + NADP+ in the cytosol. 5-amino-6-(5-phosphoribosylamino)uracil reductase (EC 1.1.1.193), encoded by 1005528.3.680_2_5.peg.
- 5-Amino-6-(5-phosphoribitylamino)uracil + H2O -> 4-(1-D-Ribitylamino)-5-aminouracil + phosphate in the cytosol. pyrimidine phosphatase (EC 3.1.3.-), encoded by WP_001302045.1.
- 4 Fe2+ + 4 H+ + O2 -> 4 Fe3+ + 2 H2O in the cytosol. Ferroxidase (EC 1.16.3.1), encoded by ECEC4422_RS19195.
- GTP + 3 H2O -> 2,5-Diamino-6-hydroxy-4-(5-phosphoribosylamino)-pyrimidine + Formate + 2 H+ + Diphosphate in the cytosol. GTP cyclohydrolase II (EC 3.5.4.25), encoded by 1005528.3.1975.peg.
- 2,5-Diamino-6-hydroxy-4-(5-phosphoribosylamino)-pyrimidine + H2O + H+ -> 5-Amino-6-(5-phosphoribosylamino)uracil + Ammonium in the cytosol. diaminohydroxyphosphoribosylaminopyrimidine deaminase (EC 3.5.4.26), encoded by (ECEC4422_RS21265 and ECEC4422_RS21265) or (ECEC4422_RS06980 or WP_010917852.1).
- ATP + GTP -> AMP + Guanosine 3-diphosphate 5-triphosphate + H+ in the cytosol. GTP diphosphokinase (EC 2.7.6.5), encoded by ECEC4422_RS07510 or ECEC4422_RS03250 or WP_000226815.1.
- H2O + NMN -> phosphate + N-Ribosylnicotinamide in the cytosol. 5-Nucleotidase (dTMP) (EC 3.1.3.35, 3.1.3.5, 3.1.3.89), encoded by ECEC4422_RS20930 or ECEC4422_RS01095.